Ruminiclostridium_6 (cgj-tang/MAMBO_MCMC_run): Thiamine metabolism
Organism: an organism or community that the file does not name
5 reactions and 4 genes.
The model file names no subsystems; reactions are grouped by the subsystem or pathway that their identifiers have in BiGG, VMH, KEGG or MetaCyc, so a group may be only a fragment of its pathway.

1. 1-Deoxy-D-xylulose-5-phosphate pyruvate-lyase (carboxylating) (rxn03909_c0), EC 2.2.1.7
   Pyruvate + H+ + Glyceraldehyde3-phosphate => CO2 + 1-deoxy-D-xylulose5-phosphate  (cytosol_0)
   Genes: kb|g.2148.peg.552

2. ATP:4-amino-5-hydroxymethyl-2-methylpyrimidine 5-phosphotransferase (rxn02484_c0), EC 2.7.1.49
   ATP + Toxopyrimidine <=> ADP + 4-Amino-5-phosphomethyl-2-methylpyrimidine  (cytosol_0)
   Genes: kb|g.2148.peg.1163

3. ATP:4-amino-2-methyl-5-phosphomethylpyrimidine phosphotransferase (rxn03108_c0), EC 2.7.4.7
   ATP + 4-Amino-5-phosphomethyl-2-methylpyrimidine <=> ADP + 4-Amino-2-methyl-5-diphosphomethylpyrimidine  (cytosol_0)
   Genes: kb|g.2148.peg.1163

4. 2-Methyl-4-amino-5-hydroxymethylpyrimidine-diphosphate:4-methyl-5- (rxn02305_c0), EC 2.5.1.3
   H+ + 4-Methyl-5--2-phosphoethyl-thiazole + 4-Amino-2-methyl-5-diphosphomethylpyrimidine <=> PPi + Thiamine phosphate  (cytosol_0)
   Genes: kb|g.2148.peg.1087

5. ATP:thiamin pyrophosphotransferase (rxn00440_c0), EC 2.7.6.2
   ATP + Thiamin <=> AMP + TPP  (cytosol_0)
   Genes: kb|g.2148.peg.1503

Genes: kb|g.2148.peg.552, kb|g.2148.peg.1163, kb|g.2148.peg.1087, kb|g.2148.peg.1503